Pathway: 2-Oxocarboxylic acid metabolism - Desulfovibrio sp. 86
KEGG pathway delf01210
Organism: Desulfovibrio sp. 86 (Prokaryotes > Bacteria > Thermodesulfobacteriota > Desulfovibrio)
Genes are placed on KEGG's reference pathway by orthology. The organism may not use every step.
Only part of this genome's gene assignments is listed here.
Class: Pathway map

## Valine/isoleucine biosynthesis, pyruvate => valine / 2-oxobutanoate => isoleucine (module M00019, complete in this genome)
1. Pyruvate => (S)-2-Acetolactate. (S)-2-Acetolactate + CO2 <=> 2 Pyruvate (R00226, EC 2.2.1.6). Catalysed by acetolactate synthase I/III small subunit: ilvH (DESU86_0964), ilvN (DESU86_2020).
2. (S)-2-Acetolactate <=> 3-Hydroxy-3-methyl-2-oxobutanoic acid (R05071, EC 1.1.1.86). Catalysed by ketol-acid reductoisomerase: ilvC (DESU86_0966).
3. 3-Hydroxy-3-methyl-2-oxobutanoic acid => (R)-2,3-Dihydroxy-3-methylbutanoate. (R)-2,3-Dihydroxy-3-methylbutanoate + NADP+ <=> 3-Hydroxy-3-methyl-2-oxobutanoic acid + NADPH + H+ (R04440, EC 1.1.1.86). Catalysed by ketol-acid reductoisomerase: ilvC.
- Alternative to steps 2-3: (S)-2-Acetolactate => (R)-2,3-Dihydroxy-3-methylbutanoate. (R)-2,3-Dihydroxy-3-methylbutanoate + NADP+ <=> (S)-2-Acetolactate + NADPH + H+ (R04439, EC 1.1.1.86). Catalysed by ketol-acid reductoisomerase: ilvC.
4. (R)-2,3-Dihydroxy-3-methylbutanoate => 3-Methyl-2-oxobutanoic acid. (R)-2,3-Dihydroxy-3-methylbutanoate <=> 3-Methyl-2-oxobutanoic acid + H2O (R04441, EC 4.2.1.9). Catalysed by dihydroxy-acid dehydratase: ilvD (DESU86_1212).
5. 3-Methyl-2-oxobutanoic acid <=> L-Valine. Reaction R01214.
6. New starting compound: 2-Oxobutanoate => (S)-2-Aceto-2-hydroxybutanoate. Pyruvate + 2-Oxobutanoate <=> (S)-2-Aceto-2-hydroxybutanoate + CO2 (R08648, EC 2.2.1.6). Catalysed by acetolactate synthase I/III small subunit: ilvH, ilvN.
7. (S)-2-Aceto-2-hydroxybutanoate <=> (R)-3-Hydroxy-3-methyl-2-oxopentanoate (R05069, EC 1.1.1.86). Catalysed by ketol-acid reductoisomerase: ilvC.
8. (R)-3-Hydroxy-3-methyl-2-oxopentanoate => (R)-2,3-Dihydroxy-3-methylpentanoate. (R)-2,3-Dihydroxy-3-methylpentanoate + NADP+ <=> (R)-3-Hydroxy-3-methyl-2-oxopentanoate + NADPH + H+ (R05068, EC 1.1.1.86). Catalysed by ketol-acid reductoisomerase: ilvC.
9. (R)-2,3-Dihydroxy-3-methylpentanoate => (S)-3-Methyl-2-oxopentanoic acid. (R)-2,3-Dihydroxy-3-methylpentanoate <=> (S)-3-Methyl-2-oxopentanoic acid + H2O (R05070, EC 4.2.1.9). Catalysed by dihydroxy-acid dehydratase: ilvD.
10. (S)-3-Methyl-2-oxopentanoic acid <=> L-Isoleucine. Reaction R02199.

## Leucine biosynthesis, 2-oxoisovalerate => 2-oxoisocaproate (module M00432, complete in this genome)
1. 3-Methyl-2-oxobutanoic acid + Acetyl-CoA => alpha-Isopropylmalate. alpha-Isopropylmalate + CoA <=> Acetyl-CoA + 3-Methyl-2-oxobutanoic acid + H2O (R01213, EC 2.3.3.13). Catalysed by 2-isopropylmalate synthase: leuA (DESU86_2274).
2. alpha-Isopropylmalate => (2R,3S)-3-Isopropylmalate. alpha-Isopropylmalate <=> 2-Isopropylmaleate + H2O (R03968, EC 4.2.1.33). Catalysed by 3-isopropylmalate/(R)-2-methylmalate dehydratase large subunit: dmdA (DESU86_2275); 3-isopropylmalate/(R)-2-methylmalate dehydratase small subunit: leuD (DESU86_2276). Then: (2R,3S)-3-Isopropylmalate <=> 2-Isopropylmaleate + H2O (R04001, EC 4.2.1.33). Catalysed by 3-isopropylmalate/(R)-2-methylmalate dehydratase large subunit: dmdA; 3-isopropylmalate/(R)-2-methylmalate dehydratase small subunit: leuD.
3. (2R,3S)-3-Isopropylmalate => 4-Methyl-2-oxopentanoate. (2R,3S)-3-Isopropylmalate + NAD+ <=> (2S)-2-Isopropyl-3-oxosuccinate + NADH + H+ (R04426, EC 1.1.1.85). Catalysed by 3-isopropylmalate dehydrogenase: leuB (DESU86_2277). Then: 4-Methyl-2-oxopentanoate + CO2 <=> (2S)-2-Isopropyl-3-oxosuccinate (R01652). Non-enzymatic.

## Citrate cycle, first carbon oxidation, oxaloacetate => 2-oxoglutarate (module M00010, partly present)
1. Oxaloacetate + Acetyl-CoA => Citrate. Citrate + CoA <=> Acetyl-CoA + H2O + Oxaloacetate (R00351, EC 2.3.3.3). Catalysed by citrate (Re)-synthase: DESU86_1847.
2. Citrate => Isocitrate. Reaction R01325 then R01900 or R01324.
3. Isocitrate => 2-Oxoglutarate. Isocitrate + NADP+ <=> Oxalosuccinate + NADPH + H+ (R01899, EC 1.1.1.42). Catalysed by isocitrate dehydrogenase: icd (DESU86_1846). Then: Oxalosuccinate <=> 2-Oxoglutarate + CO2 (R00268, EC 1.1.1.42). Catalysed by isocitrate dehydrogenase: icd. Alternatively: Isocitrate + NADP+ <=> 2-Oxoglutarate + CO2 + NADPH + H+ (R00267, EC 1.1.1.42). Catalysed by isocitrate dehydrogenase: icd.

## Ornithine biosynthesis, glutamate => ornithine (module M00028, partly present)
1. L-Glutamate => N-Acetyl-L-glutamate. Reaction R00259.
2. N-Acetyl-L-glutamate => N-Acetyl-L-glutamate 5-phosphate. ATP + N-Acetyl-L-glutamate <=> ADP + N-Acetyl-L-glutamate 5-phosphate (R02649, EC 2.7.2.8). Catalysed by acetylglutamate kinase: argB (DESU86_1454).
3. N-Acetyl-L-glutamate 5-phosphate => N-Acetyl-L-glutamate 5-semialdehyde. N-Acetyl-L-glutamate 5-semialdehyde + Orthophosphate + NADP+ <=> N-Acetyl-L-glutamate 5-phosphate + NADPH + H+ (R03443, EC 1.2.1.38). Catalysed by N-acetyl-gamma-glutamyl-phosphate reductase: argC (DESU86_2772).
4. N-Acetyl-L-glutamate 5-semialdehyde => N-Acetylornithine. N-Acetylornithine + 2-Oxoglutarate <=> N-Acetyl-L-glutamate 5-semialdehyde + L-Glutamate (R02283, EC 2.6.1.11). Catalysed by acetylornithine/N-succinyldiaminopimelate aminotransferase: argD (DESU86_1038).
5. N-Acetylornithine => L-Ornithine. Reaction R00669 or R02282.

## Isoleucine biosynthesis, pyruvate => 2-oxobutanoate (module M00535, partly present)
1. Pyruvate => (R)-2-Methylmalate. Reaction R07399.
2. (R)-2-Methylmalate => 2-Methylmaleate. (R)-2-Methylmalate <=> 2-Methylmaleate + H2O (R03896, EC 4.2.1.35). Catalysed by 3-isopropylmalate/(R)-2-methylmalate dehydratase large subunit: dmdA; 3-isopropylmalate/(R)-2-methylmalate dehydratase small subunit: leuD.
3. 2-Methylmaleate => D-erythro-3-Methylmalate. 2-Methylmaleate + H2O <=> D-erythro-3-Methylmalate (R03898, EC 4.2.1.35). Catalysed by 3-isopropylmalate/(R)-2-methylmalate dehydratase large subunit: dmdA; 3-isopropylmalate/(R)-2-methylmalate dehydratase small subunit: leuD.
4. D-erythro-3-Methylmalate => 2-Oxobutanoate. 2-Oxobutanoate + CO2 + NADH + H+ <=> D-erythro-3-Methylmalate + NAD+ (R00994, EC 1.1.1.85). Catalysed by 3-isopropylmalate dehydrogenase: leuB.

## Further reactions
- L-Aspartate => 4-Phospho-L-aspartate. ATP + L-Aspartate <=> ADP + 4-Phospho-L-aspartate (R00480, EC 2.7.2.4). Catalysed by aspartate kinase: DESU86_0056.
- 4-Phospho-L-aspartate => L-Aspartate 4-semialdehyde. L-Aspartate 4-semialdehyde + Orthophosphate + NADP+ <=> 4-Phospho-L-aspartate + NADPH + H+ (R02291, EC 1.2.1.11). Catalysed by aspartate-semialdehyde dehydrogenase: asd (DESU86_1862).
- Links 2-Oxoglutarate + L-Phenylalanine and L-Glutamate + Phenylpyruvate. L-Phenylalanine + 2-Oxoglutarate <=> Phenylpyruvate + L-Glutamate (R00694, EC 2.6.1.1). Catalysed by aspartate aminotransferase: aspC (DESU86_1404).
- Links 2-Oxoglutarate + L-Tyrosine and L-Glutamate + 3-(4-Hydroxyphenyl)pyruvate. L-Tyrosine + 2-Oxoglutarate <=> 3-(4-Hydroxyphenyl)pyruvate + L-Glutamate (R00734, EC 2.6.1.1). Catalysed by aspartate aminotransferase: aspC.
- 2-Oxoglutarate => Succinyl-CoA. 2 Reduced ferredoxin + Succinyl-CoA + CO2 + 2 H+ <=> 2 Oxidized ferredoxin + 2-Oxoglutarate + CoA (R01197, EC 1.2.7.11, 1.2.7.3). Catalysed by 2-oxoglutarate/2-oxoacid ferredoxin oxidoreductase subunit alpha: vorB (DESU86_1502), korA (DESU86_2700).
- 2-Oxoadipate <=> L-2-Aminoadipate. L-2-Aminoadipate + 2-Oxoglutarate <=> 2-Oxoadipate + L-Glutamate (R01939, EC 2.6.1.39). Catalysed by 2-aminoadipate transaminase: lysN (DESU86_2548).
- Pyruvate => Acetyl-CoA. 2 Reduced ferredoxin + Acetyl-CoA + CO2 + 2 H+ <=> 2 Oxidized ferredoxin + Pyruvate + CoA (R01196, EC 1.2.7.1, 1.2.7.11). Catalysed by 2-oxoglutarate/2-oxoacid ferredoxin oxidoreductase subunit alpha: vorB, korA; pyruvate-ferredoxin/flavodoxin oxidoreductase: por (DESU86_1955).
- Pyruvate => Acetyl-CoA. Pyruvate + CoA + Oxidized flavodoxin <=> Acetyl-CoA + CO2 + Reduced flavodoxin (R10866, EC 1.2.8.1). Catalysed by pyruvate-ferredoxin/flavodoxin oxidoreductase: por.
- Oxaloacetate <=> L-Aspartate. L-Aspartate + 2-Oxoglutarate <=> Oxaloacetate + L-Glutamate (R00355, EC 2.6.1.1). Catalysed by aspartate aminotransferase: aspC.
- alpha-Isopropylmalate => (2R,3S)-3-Isopropylmalate. (2R,3S)-3-Isopropylmalate <=> alpha-Isopropylmalate (R10170, EC 4.2.1.33). Catalysed by 3-isopropylmalate/(R)-2-methylmalate dehydratase large subunit: dmdA; 3-isopropylmalate/(R)-2-methylmalate dehydratase small subunit: leuD.
- (2R,3S)-3-Isopropylmalate => 4-Methyl-2-oxopentanoate. (2R,3S)-3-Isopropylmalate + NAD+ <=> 4-Methyl-2-oxopentanoate + CO2 + NADH + H+ (R10052, EC 1.1.1.85). Catalysed by 3-isopropylmalate dehydrogenase: leuB.
- L-Alanine <=> Pyruvate. L-Alanine + Glyoxylate <=> Pyruvate + Glycine (R00369, EC 2.6.1.-). Catalysed by 2-aminoadipate transaminase: lysN.
- 2-(2'-Methylthio)ethylmalic acid <=> 3-(2'-Methylthio)ethylmalic acid (R08620, EC 4.2.1.170). Catalysed by 3-isopropylmalate/(R)-2-methylmalate dehydratase large subunit: dmdA.
- 2-(3'-Methylthio)propylmalic acid <=> 3-(3'-Methylthio)propylmalic acid (R08624, EC 4.2.1.170). Catalysed by 3-isopropylmalate/(R)-2-methylmalate dehydratase large subunit: dmdA.
- 2-(4'-Methylthio)butylmalic acid <=> 3-(4'-Methylthio)butylmalic acid (R08628, EC 4.2.1.170). Catalysed by 3-isopropylmalate/(R)-2-methylmalate dehydratase large subunit: dmdA.
- 2-(5'-Methylthio)pentylmalic acid <=> 3-(5'-Methylthio)pentylmalic acid (R08634, EC 4.2.1.170). Catalysed by 3-isopropylmalate/(R)-2-methylmalate dehydratase large subunit: dmdA.
- 2-(6'-Methylthio)hexylmalic acid <=> 3-(6'-Methylthio)hexylmalic acid (R08641, EC 4.2.1.170). Catalysed by 3-isopropylmalate/(R)-2-methylmalate dehydratase large subunit: dmdA.
- 2-(7'-Methylthio)heptylmalic acid <=> 3-(7'-Methylthio)heptylmalic acid (R08645, EC 4.2.1.170). Catalysed by 3-isopropylmalate/(R)-2-methylmalate dehydratase large subunit: dmdA.

## Modules complete in this genome
- Valine/isoleucine biosynthesis, pyruvate => valine / 2-oxobutanoate => isoleucine (M00019)
- Leucine biosynthesis, 2-oxoisovalerate => 2-oxoisocaproate (M00432)
- Pyruvate oxidation, pyruvate => acetyl-CoA (M00307)
